One subsystem of 592026.3 (emmamglass/ProbioticsAndWomensHealth), a genome-scale metabolic model of Catonella morbi ATCC 51271: 5 reactions and 2 genes.
The model file names no subsystems; reactions are grouped by the subsystem or pathway that their identifiers have in BiGG, VMH, KEGG or MetaCyc, so a group may be only a fragment of its pathway.
Identifiers like cfus:CYFUS_004828 are KEGG genes, often of other species, which seem to stand in for this genome's matching genes.

- (4S,7R)-4-Isopropenyl-7-methyl-2-oxo-oxepanone + H2O => (3S)-6-Hydroxy-3-isopropenyl-heptanoate + H+ in the cytosol. 4-isopropenyl-7-methyloxepan-2-one lactonohydrolase (EC 3.1.1.83), encoded by cfus:CYFUS_004828.
- (+)-Limonene + NADPH + O2 + H+ => Limonene oxide + H2O + NADP in the cytosol. limonene,NADPH:oxygen oxidoreductase (EC 1.14.13.107), encoded by sphb:EP837_02941.
- Limonene + NADH + O2 + H+ => (4S)-Limonene-1,2-epoxide + H2O + NAD in the cytosol. (S)-limonene,NADH:oxygen oxidoreductase (EC 1.14.13.107), encoded by sphb:EP837_02941.
- NADH + O2 + H+ + (+)-Limonene => H2O + NAD + Limonene oxide in the cytosol. Limonene 1,2-Monooxygenase (EC 1.14.13.107), encoded by sphb:EP837_02941.
- NADPH + O2 + H+ + Limonene => H2O + NADP + (4S)-Limonene-1,2-epoxide in the cytosol. (S)-limonene,NADPH:oxygen oxidoreductase (EC 1.14.13.107), encoded by sphb:EP837_02941.

Genes: cfus:CYFUS_004828, sphb:EP837_02941

Subsystem: Limonene and pinene degradation